Phosphatidylethanolamine Biosynthesis PE(22:0/20:3(8Z,11Z,14Z)) (SMP0167033, PW168702)

Organism: Rattus norvegicus
Category: Metabolite Pathway / Metabolic
Propagated by homology from SMP0015651

Reactions among these elements:
1. Ethanolamine + Adenosine triphosphate => O-Phosphoethanolamine + Adenosine diphosphate + Hydrogen Ion; catalysed by Choline/ethanolamine kinase (Chka)
2. CDP-ethanolamine + DG(22:0/20:3(8Z,11Z,14Z)/0:0) => Cytidine monophosphate + PE(22:0/20:3(8Z,11Z,14Z)); catalysed by Choline/ethanolaminephosphotransferase
3. PC(22:0/20:3(8Z,11Z,14Z)) + L-Serine => Choline + PS(22:0/20:3(8Z,11Z,14Z)); catalysed by Phosphatidylserine synthase
4. PS(22:0/20:3(8Z,11Z,14Z)) => PE(22:0/20:3(8Z,11Z,14Z)) + Carbon dioxide; catalysed by Phosphatidylserine decarboxylase

Proteins:
Choline/ethanolamine kinase; Choline-phosphate cytidylyltransferase B; PhosphatidylSerine SYnthase; Choline/EthanolaminePhosphoTransferase

Genes in the diagram:
Etnk2, Pcyt1b, Ptdss1, Pisd, Selenoi

Metabolites:
Adenosine diphosphate; Adenosine triphosphate; Carbon dioxide; CDP-ethanolamine; Choline; Cytidine monophosphate; Cytidine triphosphate; DG(22:0/20:3(8Z,11Z,14Z)/0:0); Ethanolamine; Hydrogen Ion; L-Serine; O-Phosphoethanolamine; PC(22:0/20:3(8Z,11Z,14Z)); PE(22:0/20:3(8Z,11Z,14Z)); Phosphatidylcholine; PS(22:0/20:3(8Z,11Z,14Z)); Pyrophosphate

Description:
Phosphatidylethanolamines (PE) are a class of phospholipids that incorporate a phosphoric acid headgroup into a diacylglycerol backbone. They are the second most abundant phospholipid in eukaryotic cell membranes, and contrary to phosphatidylcholine, it is concentrated with phosphatidylserine in the cell membrane's inner leaflet. In Homo sapiens, there exist two phosphatidylethanolamine biosynthesis pathways. In the visualization, all enzymes that are dark green in colour are membrane-localized. The first pathway synthesizes phosphatidylethanolamine from ethanolamine via the Kennedy pathway. First, the cytosol-localized enzyme choline/ethanolamine kinase catalyzes the conversion of choline into phosphocholine. Second, choline-phosphate cytidylyltransferase, localized to the endoplasmic reticulum membrane, catalyzes the conversion of phosphocholine to CDP-choline. Last, choline/ethanolaminephosphotransferase catalyzes phosphatidylcholine biosynthesis from CDP-choline. It requires either magnesium or manganese ions as cofactors. Phosphatidylethanolamine is also synthesized from phosphatidylserine at the mitochondrial inner membrane by phosphatidylserine decarboxylase. Phosphatidylserine, itself, is synthesized using a base-exchange reaction with phosphatidylcholine. This reaction is catalyzed by phosphatidylserine synthase which is located in the endoplasmic reticulum membrane.

References:
PMID 15057822, PMID 15632090, PMID 22673903